# Biosynthesis of various plant secondary metabolites - Halorubrum sp. 2020YC2
KEGG pathway hazz00999
Organism: Halorubrum sp. 2020YC2 (Prokaryotes > Archaea > Methanobacteriota > Halorubrum)
The steps and any description are KEGG's general ones. This genome's genes are matched to them by orthology.
Class: Metabolism > Biosynthesis of other secondary metabolites

## Reactions
* L-Methionine => S-Adenosyl-L-methionine. Orthophosphate + Diphosphate + S-Adenosyl-L-methionine <=> ATP + L-Methionine + H2O (R00177, EC 2.5.1.6). Catalysed by S-adenosylmethionine synthetase: KI388_06120.
* 3-Dehydroshikimate => 3,5-Dehydroshikimate. 3-Dehydroshikimate + NADP+ <=> 3,5-Dehydroshikimate + NADPH + H+ (R12885, EC 1.1.1.25). Catalysed by shikimate dehydrogenase: KI388_01345.
